GCF_009874155.1 (pascalaldo/bigg_models_data): Murein Biosynthesis
Organism: an organism or community that the file does not name
12 reactions and 6 genes.
The model file names no subsystems; reactions are grouped by the subsystem or pathway that their identifiers have in BiGG, VMH, KEGG or MetaCyc, so a group may be only a fragment of its pathway.

- N-Acetyl-D-mannosamine + H2O + Phosphoenolpyruvate <=> N-Acetylneuraminate + Phosphate in the cytosol. N-Acetylneuraminate pyruvate-lyase (EC 2.5.1.56), no gene assigned. Rhea 19273, 19274; KEGG R01804; MetaNetX MNXR95297.
- H2O + Two linked disacharide pentapeptide and tripeptide murein units (uncrosslinked, middle of chain) => D-Alanine + Two linked disacharide tetrapeptide and tripeptide murein units (uncrosslinked, middle of chain) in the periplasm. Murein D,D-carboxypeptidase (murein5p3p) (periplasm) (EC 3.4.16.4), encoded by CLOINNGCF_009874155_00135. MetaNetX MNXR143209.
- 2 Undecaprenyl-diphospho-N-acetylmuramoyl-(N-acetylglucosamine)-L-ala-D-glu-meso-2,6-diaminopimeloyl-D-ala-D-ala [cytosol] => 2 H+ [cytosol] + Two linked disacharide pentapeptide murein units (uncrosslinked, middle of chain) [periplasm] + 2 Undecaprenyl diphosphate [cytosol]. Murein polymerizing transglycosylase, encoded by CLOINNGCF_009874155_04510 or CLOINNGCF_009874155_09205 or CLOINNGCF_009874155_11370 or CLOINNGCF_009874155_13090 or CLOINNGCF_009874155_21630 or (CLOINNGCF_009874155_04510 and CLOINNGCF_009874155_09205) or (CLOINNGCF_009874155_09205 and CLOINNGCF_009874155_21630) or (CLOINNGCF_009874155_13090 and CLOINNGCF_009874155_21630). MetaNetX MNXR143249.
- Two linked disacharide pentapeptide murein units (uncrosslinked, middle of chain) => D-Alanine + Two disacharide linked murein units, pentapeptide crosslinked tetrapeptide (A2pm->D-ala) (middle of chain) in the periplasm. Murein crosslinking transpeptidase 1A:(A2pm->D-ala) (periplasm), encoded by CLOINNGCF_009874155_04510 or CLOINNGCF_009874155_21630. MetaNetX MNXR101426.
- H2O + Two disacharide linked murein units, pentapeptide crosslinked tetrapeptide (A2pm->D-ala) (middle of chain) => D-Alanine + Two disacharide linked murein units, tetrapeptide corsslinked tetrapeptide (A2pm->D-ala) (middle of chain) in the periplasm. Murein D,D-carboxypeptidase (murein5px4p) (periplasm) (EC 3.4.16.4), encoded by CLOINNGCF_009874155_00135. MetaNetX MNXR143206.
- Two linked disacharide pentapeptide murein units (uncrosslinked, middle of chain) => D-Alanyl-D-alanine + Two disacharide linked murein units, pentapeptide corsslinked tripeptide (A2pm->A2pm) (middle of chain) in the periplasm. Murein crosslinking transpeptidase 1B:(A2pm->A2pm) (periplasm), encoded by CLOINNGCF_009874155_04510 or CLOINNGCF_009874155_21630. MetaNetX MNXR143204.
- H2O + Two linked disacharide pentapeptide murein units (uncrosslinked, middle of chain) => D-Alanine + Two linked disacharide pentapeptide and tetrapeptide murein units (uncrosslinked, middle of chain) in the periplasm. Murein D,D-carboxypeptidase (murein5p5p) (periplasm) (EC 3.4.16.4), encoded by CLOINNGCF_009874155_00135. MetaNetX MNXR101431.
- H2O + Two linked disacharide pentapeptide and tetrapeptide murein units (uncrosslinked, middle of chain) => D-Alanine + Two linked disacharide tetrapeptide murein units (uncrosslinked, middle of chain) in the periplasm. Murein D,D-carboxypeptidase (murein5p4p) (periplasm) (EC 3.4.16.4), encoded by CLOINNGCF_009874155_00135. MetaNetX MNXR143208.
- H2O + Two linked disacharide tetrapeptide murein units (uncrosslinked, middle of chain) => D-Alanine + Two linked disacharide tetrapeptide and tripeptide murein units (uncrosslinked, middle of chain) in the periplasm. Murein L,D-carboxypeptidase (murein4p4p) (periplasm) (EC 3.4.17.13), no gene assigned. MetaNetX MNXR143238.
- Two linked disacharide pentapeptide murein units (uncrosslinked, middle of chain) [periplasm] + Undecaprenyl-diphospho-N-acetylmuramoyl-(N-acetylglucosamine)-L-ala-D-glu-meso-2,6-diaminopimeloyl-D-ala-D-ala [cytosol] => H+ [cytosol] + Three linked disacharide pentapeptide murein units (uncrosslinked, middle of chain) [periplasm] + Undecaprenyl diphosphate [cytosol]. Murein polymerizing transglycosylase 2 (three linked units), encoded by CLOINNGCF_009874155_04510 or CLOINNGCF_009874155_09205 or CLOINNGCF_009874155_13090 or CLOINNGCF_009874155_21630 or (CLOINNGCF_009874155_04510 and CLOINNGCF_009874155_09205) or (CLOINNGCF_009874155_09205 and CLOINNGCF_009874155_21630) or (CLOINNGCF_009874155_13090 and CLOINNGCF_009874155_21630). MetaNetX MNXR143250.
- Three linked disacharide pentapeptide murein units (uncrosslinked, middle of chain) => 2 D-Alanine + Three disacharide linked murein units (pentapeptide crosslinked tetrapeptide (A2pm->D-ala) tetrapeptide corsslinked tetrapeptide (A2pm->D-ala)) (middle of chain) in the periplasm. Murein crosslinking transpeptidase 1A:(A2pm->D-ala) (periplasm), encoded by CLOINNGCF_009874155_04510 or CLOINNGCF_009874155_21630. MetaNetX MNXR143205.
- H2O + Three disacharide linked murein units (pentapeptide crosslinked tetrapeptide (A2pm->D-ala) tetrapeptide corsslinked tetrapeptide (A2pm->D-ala)) (middle of chain) => D-Alanine + Three disacharide linked murein units (tetrapeptide crosslinked tetrapeptide (A2pm->D-ala) & tetrapeptide corsslinked tetrapeptide (A2pm->D-ala)) (middle of chain) in the periplasm. Murein D,D-carboxypeptidase (murein5px4px4p) (periplasm) (EC 3.4.16.4), encoded by CLOINNGCF_009874155_00135. MetaNetX MNXR143207.